One subsystem of AGORA2 Aeromonas dhakensis SSU, a genome-scale metabolic model of Aeromonas dhakensis SSU, version 2.01: 195 reactions and 70 genes (part 1 of 2).

1. 2-Acetyl-1-alkyl-sn-glycerol acetylhydrolase
   1-Alkyl-2-acetyl-sn-glycerol + H2O <-> 1-Alkyl-sn-glycerol + Acetate + H+  (cytosol)
   Genes: WP_005300859.1

2. Acetyl-CoA:1-alkyl-sn-glycero-3-phosphate 2-O-acetyltransferase
   1-alkyl-sn-glycerol 3-phosphate(1-) + Acetyl-CoA + H+ <-> 2-Acetyl-1-alkyl-sn-glycero-3-phosphate + CoA  (cytosol)
   Genes: WP_005298408.1 or HMPREF1171_RS01425

3. 14-methyl-hexa-decanoyl-ACP[acyl-carrier-protein] transferase, EC 2.3.1.180
   14-methyl-hexa-decanoyl-ACP + CoA <-> acyl carrier protein + fa12coa,Anteiso-C17:0 CoA Anteisoheptadecanoyl-CoA  (cytosol)
   Genes: WP_005300918.1 or HMPREF1171_RS06440

4. 2-methylbutanoyl-CoA[acyl-carrier-protein] transferase, EC 2.3.1.180
   2-methylbutanoyl-CoA(4-) + acyl carrier protein <-> 2-methylbutanoyl-ACP,2-methylbutyryl-ACP + CoA  (cytosol)
   Genes: WP_005300918.1 or HMPREF1171_RS06440

5. 12-methyl-tetra-decanoyl-ACP[acyl-carrier-protein] transferase, EC 2.3.1.180
   12-methyl-tetra-decanoyl-ACP + CoA <-> acyl carrier protein + fa4coa,Anteiso-C15:0 CoA Anteisopentadecanoyl-CoA  (cytosol)
   Genes: WP_005300918.1 or HMPREF1171_RS06440

6. 2-methylpropionyl-CoA[acyl-carrier-protein] transferase, EC 2.3.1.180
   acyl carrier protein + isobutyryl-CoA(4-) <-> 2-methylpropionyl-ACP,isobutyryl-ACP + CoA  (cytosol)
   Genes: HMPREF1171_RS06440 or WP_005300918.1

7. 14-methyl-pentadecanoyl-ACP[acyl-carrier-protein] transferase, EC 2.3.1.180
   14-methyl-pentadecanoyl-ACP + CoA <-> acyl carrier protein + fa6coa,Iso-C16:0 CoA Isohexadecanoyl-CoA  (cytosol)
   Genes: HMPREF1171_RS06440 or WP_005300918.1

8. 15-methyl-hexa-decanoyl-ACP[acyl-carrier-protein] transferase, EC 2.3.1.180
   15-methyl-hexa-decanoyl-ACP + CoA <-> acyl carrier protein + fa11coa, Iso-C17:0 CoA Isoheptadecanoyl-CoA  (cytosol)
   Genes: HMPREF1171_RS06440 or WP_005300918.1

9. 13-methyl-tetra-decanoyl-ACP[acyl-carrier-protein] transferase, EC 2.3.1.180
   13-methyl-tetra-decanoyl-ACP + CoA <-> acyl carrier protein + fa3coa,Iso-C15:0 CoA Isopentadecanoyl-CoA  (cytosol)
   Genes: WP_005300918.1 or HMPREF1171_RS06440

10. 12-methyl-tridecanoyl-ACP[acyl-carrier-protein] transferase, EC 2.3.1.180
   12-methyl-tridecanoyl-ACP + CoA <-> acyl carrier protein + fa1coa,Iso-C14:0 CoA Isotetradecanoyl-CoA  (cytosol)
   Genes: HMPREF1171_RS06440 or WP_005300918.1

11. 3-methylbutanoyl-CoA[acyl-carrier-protein] transferase, EC 2.3.1.180
   acyl carrier protein + Isovaleryl-CoA <-> 3-methylbutanoyl-ACP,isovaleryl-ACP + CoA  (cytosol)
   Genes: WP_005300918.1 or HMPREF1171_RS06440

12. hexadecanoyl-ACP[acyl-carrier-protein] transferase, EC 2.3.1.180
   CoA + Palmitoyl-ACP (n-C16:0ACP) <-> acyl carrier protein + Palmitoyl-CoA (n-C16:0CoA)  (cytosol)
   Genes: WP_005300918.1 or HMPREF1171_RS06440

13. stearyl-ACP[acyl-carrier-protein] transferase, EC 2.3.1.180
   CoA + Octadecanoyl-ACP (n-C18:0ACP) <-> acyl carrier protein + Stearoyl-CoA (n-C18:0CoA)  (cytosol)
   Genes: WP_005300918.1 or HMPREF1171_RS06440

14. tetradecanoyl-ACP[acyl-carrier-protein] transferase, EC 2.3.1.180
   CoA + Myristoyl-ACP (n-C14:0ACP) <-> acyl carrier protein + Tetradecanoyl-CoA (n-C14:0CoA)  (cytosol)
   Genes: WP_005300918.1 or HMPREF1171_RS06440

15. myristoyl-1-acylglycerol-3-phosphate O-acyltransferase, EC 2.3.1.51
   1-tetradecanoyl-sn-glycerol 3-phosphate + Tetradecanoyl-CoA (n-C14:0CoA) -> CoA + 1,2-ditetradecanoyl-sn-glycerol 3-phosphate  (cytosol)
   Genes: HMPREF1171_RS14680 or WP_005305253.1 or WP_005297929.1

16. CDP-diacylglycerol synthetase (n-C14:0), EC 2.7.7.41
   CTP + H+ + 1,2-ditetradecanoyl-sn-glycerol 3-phosphate -> CDP-1,2-ditetradecanoylglycerol + Diphosphate  (cytosol)
   Genes: WP_005303453.1 or HMPREF1171_RS11755

17. Phosphatidylglycerol synthase (n-C14:0), EC 2.7.8.5
   CDP-1,2-ditetradecanoylglycerol + Glycerol 3-phosphate -> CMP + H+ + Phosphatidylglycerophosphate (ditetradecanoyl, n-C14:0)  (cytosol)
   Genes: WP_005302692.1 or HMPREF1171_RS09690

18. phosphatidylglycerol phosphate phosphatase (n-C14:0), EC 3.1.3.27
   H2O + Phosphatidylglycerophosphate (ditetradecanoyl, n-C14:0) -> Phosphatidylglycerol (ditetradecanoyl, n-C14:0) + phosphate  (cytosol)
   Genes: (WP_005298100.1 or HMPREF1171_RS00735) or HMPREF1171_RS09230

19. myristoyl-cardiolipin synthase, EC 2.7.8.-
   2 Phosphatidylglycerol (ditetradecanoyl, n-C14:0) <-> cardiolipin (tetratetradecanoyl, n-C14:0) + Glycerol  (cytosol)
   Genes: HMPREF1171_RS02065 or HMPREF1171_RS19400

20. palmitoyl-cardiolipin synthase, EC 2.7.8.-
   2 Phosphatidylglycerol (dihexadecanoyl, n-C16:0) <-> cardiolipin (tetrahexadecanoyl, n-C16:0) + Glycerol  (cytosol)
   Genes: HMPREF1171_RS02065 or HMPREF1171_RS19400

21. stearoyl-cardiolipin synthase, EC 2.7.8.-
   2 Phosphatidylglycerol (dioctadecanoyl, n-C18:0) <-> cardiolipin (tetraoctadecanoyl, n-C18:0) + Glycerol  (cytosol)
   Genes: HMPREF1171_RS19400 or HMPREF1171_RS02065

22. anteisopentadecanoyl-cardiolipin synthase, EC 2.7.8.-
   2 Phosphatidylglycerol (12-methyl-tetradecanoyl, anteiso-C15) <-> cardiolipin (12-methyl-tetradecanoyl, anteiso-C15) + Glycerol  (cytosol)
   Genes: HMPREF1171_RS19400 or HMPREF1171_RS02065

23. anteisoheptadecanoyl-cardiolipin synthase, EC 2.7.8.-
   2 Phosphatidylglycerol (14-methyl-hexadecanoyl, anteiso-C17) <-> cardiolipin (14-methyl-hexadecanoyl, anteiso-C17) + Glycerol  (cytosol)
   Genes: HMPREF1171_RS19400 or HMPREF1171_RS02065

24. isotetradecanoyl-cardiolipin synthase, EC 2.7.8.-
   2 Phosphatidylglycerol (12-methyltridecanoyl, iso-C14) <-> cardiolipin (12-methyl-tridecanoyl, iso-C14) + Glycerol  (cytosol)
   Genes: HMPREF1171_RS02065 or HMPREF1171_RS19400

25. isopentadecanoyl-cardiolipin synthase, EC 2.7.8.-
   2 Phosphatidylglycerol (13-methyltetradecanoyl, iso-C15) <-> cardiolipin (13-methyl-tetradecanoyl, iso-C15) + Glycerol  (cytosol)
   Genes: HMPREF1171_RS02065 or HMPREF1171_RS19400

26. isohexadecanoyl-cardiolipin synthase, EC 2.7.8.-
   2 Phosphatidylglycerol (14-methylpentadecanoyl, iso-C16) <-> cardiolipin (14-methyl-pentadecanoyl, iso-C16) + Glycerol  (cytosol)
   Genes: HMPREF1171_RS19400 or HMPREF1171_RS02065

27. isoheptadecanoyl-cardiolipin synthase, EC 2.7.8.-
   2 Phosphatidylglycerol (15-methyl-hexadecanoyl, iso-C17) <-> cardiolipin (15-methyl-hexadecanoyl, iso-C17) + Glycerol  (cytosol)
   Genes: HMPREF1171_RS19400 or HMPREF1171_RS02065

28. Glycerol dehydrogenase, EC 1.1.1.6
   Glycerol + NAD+ -> glycerone + H+ + NADH  (cytosol)
   Genes: (HMPREF1171_RS05700 or HMPREF1171_RS16210 or WP_005300442.1 or WP_005306229.1) or (WP_005306229.1 or WP_005300442.1 or HMPREF1171_RS16210 or HMPREF1171_RS05700)

29. Glycerol Kinase, EC 2.7.1.30
   ATP + Glycerol -> ADP + Glycerol 3-phosphate + H+  (cytosol)
   Genes: HMPREF1171_RS03795 or WP_005299552.1

30. glycerol-3-phosphate acyltransferase (C12:0), EC 2.3.1.15
   Dodecanoyl-ACP (n-C12:0ACP) + Glycerol 3-phosphate -> 1-acyl-sn-glycerol 3-phosphate(2-) + acyl carrier protein  (cytosol)
   Genes: (HMPREF1171_RS18535 or WP_016352149.1) or (HMPREF1171_RS06450 and HMPREF1171_RS15210)

31. 1-tetradecanoyl-sn-glycerol 3-phosphate O-acyltransferase (n-C12:0), EC 2.3.1.51
   1-acyl-sn-glycerol 3-phosphate(2-) + Dodecanoyl-ACP (n-C12:0ACP) -> acyl carrier protein + 1,2-didodecanoyl-sn-glycerol 3-phosphate  (cytosol)
   Genes: WP_005305253.1 or WP_005297929.1 or HMPREF1171_RS14680

32. CDP-diacylglycerol synthetase (n-C12:0), EC 2.7.7.41
   CTP + H+ + 1,2-didodecanoyl-sn-glycerol 3-phosphate -> CDP-1,2-didodecanoylglycerol + Diphosphate  (cytosol)
   Genes: HMPREF1171_RS11755 or WP_005303453.1

33. Phosphatidylglycerol synthase (n-C12:0), EC 2.7.8.5
   CDP-1,2-didodecanoylglycerol + Glycerol 3-phosphate -> CMP + H+ + Phosphatidylglycerophosphate (didodecanoyl, n-C12:0)  (cytosol)
   Genes: WP_005302692.1 or HMPREF1171_RS09690

34. phosphatidylglycerol phosphate phosphatase (n-C14:0), EC 3.1.3.27
   H2O + Phosphatidylglycerophosphate (didodecanoyl, n-C12:0) -> Phosphatidylglycerol (didodecanoyl, n-C12:0) + phosphate  (cytosol)
   Genes: (HMPREF1171_RS00735 or WP_005298100.1) or HMPREF1171_RS09230

35. Phosphatidylserine syntase (n-C12:0), EC 2.7.8.8
   CDP-1,2-didodecanoylglycerol + L-serine -> CMP + H+ + phosphatidylserine (didodecanoyl, n-C12:0)  (cytosol)
   Genes: HMPREF1171_RS19030

36. Phosphatidylserine decarboxylase (n-C12:0), EC 4.1.1.65
   H+ + phosphatidylserine (didodecanoyl, n-C12:0) -> CO2 + phosphatidylethanolamine (didodecanoyl, n-C12:0)  (cytosol)
   Genes: HMPREF1171_RS00135 or HMPREF1171_RS16610 or WP_005297816.1

37. Lysophospholipase L1 (2-acylglycerophosphotidate, n-C12:0), EC 3.1.1.5
   1-acyl-sn-glycerol 3-phosphate(2-) + H2O -> laurate + Glycerol 3-phosphate + H+  (cytosol)
   Genes: HMPREF1171_RS09475 or (WP_005307072.1 or HMPREF1171_RS17625)

38. glycerol-3-phosphate acyltransferase (C14:0), EC 2.3.1.15
   Glycerol 3-phosphate + Myristoyl-ACP (n-C14:0ACP) -> 1-tetradecanoyl-sn-glycerol 3-phosphate + acyl carrier protein  (cytosol)
   Genes: (WP_016352149.1 or HMPREF1171_RS18535) or (HMPREF1171_RS15210 and HMPREF1171_RS06450)

39. 1-tetradecanoyl-sn-glycerol 3-phosphate O-acyltransferase (n-C14:0), EC 2.3.1.51
   1-tetradecanoyl-sn-glycerol 3-phosphate + Myristoyl-ACP (n-C14:0ACP) -> acyl carrier protein + 1,2-ditetradecanoyl-sn-glycerol 3-phosphate  (cytosol)
   Genes: WP_005305253.1 or WP_005297929.1 or HMPREF1171_RS14680

40. Lysophospholipase L1 (2-acylglycerophosphotidate, n-C14:0), EC 3.1.1.5
   1-tetradecanoyl-sn-glycerol 3-phosphate + H2O -> Glycerol 3-phosphate + H+ + tetradecanoate (n-C14:0)  (cytosol)
   Genes: HMPREF1171_RS09475 or (WP_005307072.1 or HMPREF1171_RS17625)

41. glycerol-3-phosphate acyltransferase (C14:1), EC 2.3.1.15
   Glycerol 3-phosphate + cis-tetradec-7-enoyl-[acyl-carrier protein] (n-C14:1) -> 1-tetradec-7-enoyl-sn-glycerol 3-phosphate + acyl carrier protein  (cytosol)
   Genes: (WP_016352149.1 or HMPREF1171_RS18535) or (HMPREF1171_RS06450 and HMPREF1171_RS15210)

42. 1-tetradec-7-enoyl-sn-glycerol 3-phosphate O-acyltransferase (n-C14:1), EC 2.3.1.51
   1-tetradec-7-enoyl-sn-glycerol 3-phosphate + cis-tetradec-7-enoyl-[acyl-carrier protein] (n-C14:1) -> acyl carrier protein + 1,2-ditetradec-7-enoyl-sn-glycerol 3-phosphate  (cytosol)
   Genes: HMPREF1171_RS14680 or WP_005305253.1 or WP_005297929.1

43. CDP-diacylglycerol synthetase (n-C14:1), EC 2.7.7.41
   CTP + H+ + 1,2-ditetradec-7-enoyl-sn-glycerol 3-phosphate -> CDP-1,2-ditetradec-7-enoylglycerol + Diphosphate  (cytosol)
   Genes: HMPREF1171_RS11755 or WP_005303453.1

44. Phosphatidylglycerol synthase (n-C14:1), EC 2.7.8.5
   CDP-1,2-ditetradec-7-enoylglycerol + Glycerol 3-phosphate -> CMP + H+ + Phosphatidylglycerophosphate (ditetradec-7-enoyl, n-C14:1)  (cytosol)
   Genes: HMPREF1171_RS09690 or WP_005302692.1

45. phosphatidylglycerol phosphate phosphatase (n-C14:1), EC 3.1.3.27
   H2O + Phosphatidylglycerophosphate (ditetradec-7-enoyl, n-C14:1) -> Phosphatidylglycerol (ditetradec-7-enoyl, n-C14:1) + phosphate  (cytosol)
   Genes: (HMPREF1171_RS00735 or WP_005298100.1) or HMPREF1171_RS09230

46. Phosphatidylserine syntase (n-C14:1), EC 2.7.8.8
   CDP-1,2-ditetradec-7-enoylglycerol + L-serine -> CMP + H+ + phosphatidylserine (ditetradec-7-enoyl, n-C14:1)  (cytosol)
   Genes: HMPREF1171_RS19030

47. Phosphatidylserine decarboxylase (n-C14:1), EC 4.1.1.65
   H+ + phosphatidylserine (ditetradec-7-enoyl, n-C14:1) -> CO2 + phosphatidylethanolamine (ditetradec-7-enoyl, n-C14:1)  (cytosol)
   Genes: WP_005297816.1 or HMPREF1171_RS16610 or HMPREF1171_RS00135

48. Lysophospholipase L1 (2-acylglycerophosphotidate, n-C14:1), EC 3.1.1.5
   1-tetradec-7-enoyl-sn-glycerol 3-phosphate + H2O -> Glycerol 3-phosphate + H+ + tetradecenoate (n-C14:1)  (cytosol)
   Genes: HMPREF1171_RS09475 or (WP_005307072.1 or HMPREF1171_RS17625)

49. glycerol-3-phosphate acyltransferase (C16:0), EC 2.3.1.15
   Glycerol 3-phosphate + Palmitoyl-ACP (n-C16:0ACP) -> 1-hexadecanoyl-sn-glycerol 3-phosphate + acyl carrier protein  (cytosol)
   Genes: (HMPREF1171_RS18535 or WP_016352149.1) or (HMPREF1171_RS06450 and HMPREF1171_RS15210)

50. palmitoyl-1-acylglycerol-3-phosphate O-acyltransferase, EC 2.3.1.51
   1-hexadecanoyl-sn-glycerol 3-phosphate + Palmitoyl-CoA (n-C16:0CoA) -> CoA + 1,2-dihexadecanoyl-sn-glycerol 3-phosphate  (cytosol)
   Genes: WP_005305253.1 or WP_005297929.1 or HMPREF1171_RS14680

51. CDP-diacylglycerol synthetase (n-C16:0), EC 2.7.7.41
   CTP + H+ + 1,2-dihexadecanoyl-sn-glycerol 3-phosphate -> CDP-1,2-dihexadecanoylglycerol + Diphosphate  (cytosol)
   Genes: HMPREF1171_RS11755 or WP_005303453.1

52. Phosphatidylglycerol synthase (n-C16:0), EC 2.7.8.5
   CDP-1,2-dihexadecanoylglycerol + Glycerol 3-phosphate -> CMP + H+ + Phosphatidylglycerophosphate (dihexadecanoyl, n-C16:0)  (cytosol)
   Genes: HMPREF1171_RS09690 or WP_005302692.1

53. phosphatidylglycerol phosphate phosphatase (n-C16:0), EC 3.1.3.27
   H2O + Phosphatidylglycerophosphate (dihexadecanoyl, n-C16:0) -> Phosphatidylglycerol (dihexadecanoyl, n-C16:0) + phosphate  (cytosol)
   Genes: (WP_005298100.1 or HMPREF1171_RS00735) or HMPREF1171_RS09230

54. Phosphatidylserine syntase (n-C16:0), EC 2.7.8.8
   CDP-1,2-dihexadecanoylglycerol + L-serine -> CMP + H+ + phosphatidylserine (dihexadecanoyl, n-C16:0)  (cytosol)
   Genes: HMPREF1171_RS19030

55. Phosphatidylserine decarboxylase (n-C16:0), EC 4.1.1.65
   H+ + phosphatidylserine (dihexadecanoyl, n-C16:0) -> CO2 + phosphatidylethanolamine (dihexadecanoyl, n-C16:0)  (cytosol)
   Genes: HMPREF1171_RS16610 or WP_005297816.1 or HMPREF1171_RS00135

56. 1-hexadecanoyl-sn-glycerol 3-phosphate O-acyltransferase (n-C16:0), EC 2.3.1.51
   1-hexadecanoyl-sn-glycerol 3-phosphate + Palmitoyl-ACP (n-C16:0ACP) -> acyl carrier protein + 1,2-dihexadecanoyl-sn-glycerol 3-phosphate  (cytosol)
   Genes: HMPREF1171_RS14680 or WP_005305253.1 or WP_005297929.1

57. Lysophospholipase L1 (2-acylglycerophosphotidate, n-C16:0), EC 3.1.1.5
   1-hexadecanoyl-sn-glycerol 3-phosphate + H2O -> Glycerol 3-phosphate + H+ + Hexadecanoate (n-C16:0)  (cytosol)
   Genes: HMPREF1171_RS09475 or (WP_005307072.1 or HMPREF1171_RS17625)

58. glycerol-3-phosphate acyltransferase (C16:1), EC 2.3.1.15
   Glycerol 3-phosphate + cis-hexadec-9-enoyl-[acyl-carrier protein] (n-C16:1) -> 1-hexadec-9-enoyl-sn-glycerol 3-phosphate + acyl carrier protein  (cytosol)
   Genes: (WP_016352149.1 or HMPREF1171_RS18535) or (HMPREF1171_RS15210 and HMPREF1171_RS06450)

59. 1-hexadec-7-enoyl-sn-glycerol 3-phosphate O-acyltransferase (n-C16:1), EC 2.3.1.51
   1-hexadec-9-enoyl-sn-glycerol 3-phosphate + cis-hexadec-9-enoyl-[acyl-carrier protein] (n-C16:1) -> acyl carrier protein + 1,2-dihexadec-9-enoyl-sn-glycerol 3-phosphate  (cytosol)
   Genes: WP_005297929.1 or WP_005305253.1 or HMPREF1171_RS14680

60. CDP-diacylglycerol synthetase (n-C16:1), EC 2.7.7.41
   CTP + H+ + 1,2-dihexadec-9-enoyl-sn-glycerol 3-phosphate -> CDP-1,2-dihexadec-9-enoylglycerol + Diphosphate  (cytosol)
   Genes: HMPREF1171_RS11755 or WP_005303453.1

61. Phosphatidylglycerol synthase (n-C16:1), EC 2.7.8.5
   CDP-1,2-dihexadec-9-enoylglycerol + Glycerol 3-phosphate -> CMP + H+ + Phosphatidylglycerophosphate (dihexadec-9-enoyl, n-C16:1)  (cytosol)
   Genes: WP_005302692.1 or HMPREF1171_RS09690

62. phosphatidylglycerol phosphate phosphatase (n-C16:1), EC 3.1.3.27
   H2O + Phosphatidylglycerophosphate (dihexadec-9-enoyl, n-C16:1) -> Phosphatidylglycerol (dihexadec-9-enoyl, n-C16:1) + phosphate  (cytosol)
   Genes: (HMPREF1171_RS00735 or WP_005298100.1) or HMPREF1171_RS09230

63. Phosphatidylserine syntase (n-C16:1), EC 2.7.8.8
   CDP-1,2-dihexadec-9-enoylglycerol + L-serine -> CMP + H+ + phosphatidylserine (dihexadec-9-enoyl, n-C16:1)  (cytosol)
   Genes: HMPREF1171_RS19030

64. Phosphatidylserine decarboxylase (n-C16:1), EC 4.1.1.65
   H+ + phosphatidylserine (dihexadec-9-enoyl, n-C16:1) -> CO2 + phosphatidylethanolamine (dihexadec-9enoyl, n-C16:1)  (cytosol)
   Genes: HMPREF1171_RS16610 or WP_005297816.1 or HMPREF1171_RS00135

65. Lysophospholipase L1 (2-acylglycerophosphotidate, n-C16:1), EC 3.1.1.5
   1-hexadec-9-enoyl-sn-glycerol 3-phosphate + H2O -> Glycerol 3-phosphate + H+ + Hexadecenoate (n-C16:1)  (cytosol)
   Genes: HMPREF1171_RS09475 or (WP_005307072.1 or HMPREF1171_RS17625)

66. glycerol-3-phosphate acyltransferase (C18:0), EC 2.3.1.15
   Glycerol 3-phosphate + Octadecanoyl-ACP (n-C18:0ACP) -> 1-octadecanoyl-sn-glycerol 3-phosphate + acyl carrier protein  (cytosol)
   Genes: (WP_016352149.1 or HMPREF1171_RS18535) or (HMPREF1171_RS15210 and HMPREF1171_RS06450)

67. stearoyl-1-acylglycerol-3-phosphate O-acyltransferase, EC 2.3.1.51
   1-octadecanoyl-sn-glycerol 3-phosphate + Stearoyl-CoA (n-C18:0CoA) -> CoA + 1,2-dioctadecanoyl-sn-glycerol 3-phosphate  (cytosol)
   Genes: HMPREF1171_RS14680 or WP_005305253.1 or WP_005297929.1

68. CDP-diacylglycerol synthetase (n-C18:0), EC 2.7.7.41
   CTP + H+ + 1,2-dioctadecanoyl-sn-glycerol 3-phosphate -> CDP-1,2-dioctadecanoylglycerol + Diphosphate  (cytosol)
   Genes: HMPREF1171_RS11755 or WP_005303453.1

69. Phosphatidylglycerol synthase (n-C18:0), EC 2.7.8.5
   CDP-1,2-dioctadecanoylglycerol + Glycerol 3-phosphate -> CMP + H+ + Phosphatidylglycerophosphate (dioctadecanoyl, n-C18:0)  (cytosol)
   Genes: HMPREF1171_RS09690 or WP_005302692.1

70. phosphatidylglycerol phosphate phosphatase (n-C18:0), EC 3.1.3.27
   H2O + Phosphatidylglycerophosphate (dioctadecanoyl, n-C18:0) -> Phosphatidylglycerol (dioctadecanoyl, n-C18:0) + phosphate  (cytosol)
   Genes: (WP_005298100.1 or HMPREF1171_RS00735) or HMPREF1171_RS09230

71. Phosphatidylserine syntase (n-C18:0), EC 2.7.8.8
   CDP-1,2-dioctadecanoylglycerol + L-serine -> CMP + H+ + phosphatidylserine (dioctadecanoyl, n-C18:0)  (cytosol)
   Genes: HMPREF1171_RS19030

72. Phosphatidylserine decarboxylase (n-C18:0), EC 4.1.1.65
   H+ + phosphatidylserine (dioctadecanoyl, n-C18:0) -> CO2 + phosphatidylethanolamine (dioctadecanoyl, n-C18:0)  (cytosol)
   Genes: HMPREF1171_RS16610 or WP_005297816.1 or HMPREF1171_RS00135

73. 1-octadecanoyl-sn-glycerol 3-phosphate O-acyltransferase (n-C18:0), EC 2.3.1.51
   1-octadecanoyl-sn-glycerol 3-phosphate + Octadecanoyl-ACP (n-C18:0ACP) -> acyl carrier protein + 1,2-dioctadecanoyl-sn-glycerol 3-phosphate  (cytosol)
   Genes: WP_005297929.1 or WP_005305253.1 or HMPREF1171_RS14680

74. Lysophospholipase L1 (2-acylglycerophosphotidate, n-C18:0), EC 3.1.1.5
   1-octadecanoyl-sn-glycerol 3-phosphate + H2O -> Glycerol 3-phosphate + H+ + octadecanoate (n-C18:0)  (cytosol)
   Genes: HMPREF1171_RS09475 or (HMPREF1171_RS17625 or WP_005307072.1)

75. glycerol-3-phosphate acyltransferase (C18:1), EC 2.3.1.15
   Glycerol 3-phosphate + cis-octadec-11-enoyl-[acyl-carrier protein] (n-C18:1) -> 1-octadec-11-enoyl-sn-glycerol 3-phosphate + acyl carrier protein  (cytosol)
   Genes: (HMPREF1171_RS18535 or WP_016352149.1) or (HMPREF1171_RS06450 and HMPREF1171_RS15210)

76. 1-octadec-7-enoyl-sn-glycerol 3-phosphate O-acyltransferase (n-C18:1), EC 2.3.1.51
   1-octadec-11-enoyl-sn-glycerol 3-phosphate + cis-octadec-11-enoyl-[acyl-carrier protein] (n-C18:1) -> acyl carrier protein + 1,2-dioctadec-11-enoyl-sn-glycerol 3-phosphate  (cytosol)
   Genes: HMPREF1171_RS14680 or WP_005305253.1 or WP_005297929.1

77. CDP-diacylglycerol synthetase (n-C18:1), EC 2.7.7.41
   CTP + H+ + 1,2-dioctadec-11-enoyl-sn-glycerol 3-phosphate -> CDP-1,2-dioctadec-11-enoylglycerol + Diphosphate  (cytosol)
   Genes: WP_005303453.1 or HMPREF1171_RS11755

78. Phosphatidylglycerol synthase (n-C18:1), EC 2.7.8.5
   CDP-1,2-dioctadec-11-enoylglycerol + Glycerol 3-phosphate -> CMP + H+ + Phosphatidylglycerophosphate (dioctadec-11-enoyl, n-C18:1)  (cytosol)
   Genes: HMPREF1171_RS09690 or WP_005302692.1

79. phosphatidylglycerol phosphate phosphatase (n-C18:1), EC 3.1.3.27
   H2O + Phosphatidylglycerophosphate (dioctadec-11-enoyl, n-C18:1) -> Phosphatidylglycerol (dioctadec-11-enoyl, n-C18:1) + phosphate  (cytosol)
   Genes: (HMPREF1171_RS00735 or WP_005298100.1) or HMPREF1171_RS09230

80. Phosphatidylserine syntase (n-C18:1), EC 2.7.8.8
   CDP-1,2-dioctadec-11-enoylglycerol + L-serine -> CMP + H+ + phosphatidylserine (dioctadec-11-enoyl, n-C18:1)  (cytosol)
   Genes: HMPREF1171_RS19030

81. Phosphatidylserine decarboxylase (n-C18:1), EC 4.1.1.65
   H+ + phosphatidylserine (dioctadec-11-enoyl, n-C18:1) -> CO2 + phosphatidylethanolamine (dioctadec-11-enoyl, n-C18:1)  (cytosol)
   Genes: HMPREF1171_RS00135 or WP_005297816.1 or HMPREF1171_RS16610

82. Lysophospholipase L1 (2-acylglycerophosphotidate, n-C18:1), EC 3.1.1.5
   1-octadec-11-enoyl-sn-glycerol 3-phosphate + H2O -> Glycerol 3-phosphate + H+ + octadecenoate (n-C18:1)  (cytosol)
   Genes: HMPREF1171_RS09475 or (HMPREF1171_RS17625 or WP_005307072.1)

83. anteisopentadecanoyl-glycerol-3-phosphate O-acyltransferase, EC 2.3.1.15
   fa4coa,Anteiso-C15:0 CoA Anteisopentadecanoyl-CoA + Glycerol 3-phosphate + H+ -> 1-anteisopentadecanoyl-sn-glycerol 3-phosphate (12-methyl-tetradecanoyl, anteiso-C15) + CoA  (cytosol)
   Genes: (HMPREF1171_RS18535 or WP_016352149.1) or (HMPREF1171_RS06450 and HMPREF1171_RS15210)

84. anteisopentadecanoyl-1-acylglycerol-3-phosphate O-acyltransferase, EC 2.3.1.51
   1-anteisopentadecanoyl-sn-glycerol 3-phosphate (12-methyl-tetradecanoyl, anteiso-C15) + fa4coa,Anteiso-C15:0 CoA Anteisopentadecanoyl-CoA -> CoA + H+ + 1,2-dianteisopentadecanoyl-sn-glycerol 3-phosphate (12-methyl-tetradecanoyl, anteiso-C15)  (cytosol)
   Genes: HMPREF1171_RS14680 or WP_005305253.1 or WP_005297929.1

85. anteisopentadecanoyl-phosphatidate cytidylyltransferase, EC 2.7.7.41
   CTP + H+ + 1,2-dianteisopentadecanoyl-sn-glycerol 3-phosphate (12-methyl-tetradecanoyl, anteiso-C15) -> CDP-1,2-dianteisopentadecanoylglycerol (12-methyl-tetradecanoyl, anteiso-C15) + Diphosphate  (cytosol)
   Genes: HMPREF1171_RS11755 or WP_005303453.1

86. anteisopentadecanoyl-CDPdiacylglycerolsn-glycerol-3-phosphate 3-phosphatidyltransferase, EC 2.7.8.5
   CDP-1,2-dianteisopentadecanoylglycerol (12-methyl-tetradecanoyl, anteiso-C15) + Glycerol 3-phosphate -> CMP + H+ + Phosphatidylglycerophosphate (12-methyl-tetradecanoyl, anteiso-C15)  (cytosol)
   Genes: WP_005302692.1 or HMPREF1171_RS09690

87. anteisopentadecanoyl-Phosphatidylglycerophosphate phosphohydrolase, EC 3.1.3.27
   H2O + Phosphatidylglycerophosphate (12-methyl-tetradecanoyl, anteiso-C15) -> Phosphatidylglycerol (12-methyl-tetradecanoyl, anteiso-C15) + phosphate  (cytosol)
   Genes: (WP_005298100.1 or HMPREF1171_RS00735) or HMPREF1171_RS09230

88. anteisopentadecanoyl-CDPdiacylglycerol-serine O-phosphatidyltransferase, EC 2.7.8.8
   CDP-1,2-dianteisopentadecanoylglycerol (12-methyl-tetradecanoyl, anteiso-C15) + L-serine -> CMP + H+ + Phosphatidylserine (12-methyl-tetradecanoyl, anteiso-C15)  (cytosol)
   Genes: HMPREF1171_RS19030

89. anteisopentadecanoyl-phosphatidylserine decarboxylase, EC 4.1.1.65
   H+ + Phosphatidylserine (12-methyl-tetradecanoyl, anteiso-C15) -> CO2 + Phosphatidylethanolamine (12-methyl-tetradecanoyl, anteiso-C15)  (cytosol)
   Genes: HMPREF1171_RS00135 or HMPREF1171_RS16610 or WP_005297816.1

90. anteisoheptadecanoyl-glycerol-3-phosphate O-acyltransferase, EC 2.3.1.15
   fa12coa,Anteiso-C17:0 CoA Anteisoheptadecanoyl-CoA + Glycerol 3-phosphate -> 1-anteisoheptadecanoyl-sn-glycerol 3-phosphate (14-methyl-hexadecanoyl, anteiso-C17) + CoA  (cytosol)
   Genes: (HMPREF1171_RS18535 or WP_016352149.1) or (HMPREF1171_RS15210 and HMPREF1171_RS06450)

91. anteisoheptadecanoyl-1-acylglycerol-3-phosphate O-acyltransferase, EC 2.3.1.51
   1-anteisoheptadecanoyl-sn-glycerol 3-phosphate (14-methyl-hexadecanoyl, anteiso-C17) + fa12coa,Anteiso-C17:0 CoA Anteisoheptadecanoyl-CoA -> CoA + 1,2-dianteisoheptadecanoyl-sn-glycerol 3-phosphate (14-methyl-hexadecanoyl, anteiso-C17)  (cytosol)
   Genes: HMPREF1171_RS14680 or WP_005297929.1 or WP_005305253.1

92. anteisoheptadecanoyl-phosphatidate cytidylyltransferase, EC 2.7.7.41
   CTP + H+ + 1,2-dianteisoheptadecanoyl-sn-glycerol 3-phosphate (14-methyl-hexadecanoyl, anteiso-C17) -> CDP-1,2-dianteisoheptadecanoylglycerol (14-methyl-hexadecanoyl, anteiso-C17) + Diphosphate  (cytosol)
   Genes: HMPREF1171_RS11755 or WP_005303453.1

93. anteisoheptadecanoyl-CDPdiacylglycerolsn-glycerol-3-phosphate 3-phosphatidyltransferase, EC 2.7.8.5
   CDP-1,2-dianteisoheptadecanoylglycerol (14-methyl-hexadecanoyl, anteiso-C17) + Glycerol 3-phosphate -> CMP + H+ + Phosphatidylglycerophosphate (14-methyl-hexadecanoyl, anteiso-C17)  (cytosol)
   Genes: WP_005302692.1 or HMPREF1171_RS09690

94. anteisoheptadecanoyl-Phosphatidylglycerophosphate phosphohydrolase, EC 3.1.3.27
   H2O + Phosphatidylglycerophosphate (14-methyl-hexadecanoyl, anteiso-C17) -> Phosphatidylglycerol (14-methyl-hexadecanoyl, anteiso-C17) + phosphate  (cytosol)
   Genes: (WP_005298100.1 or HMPREF1171_RS00735) or HMPREF1171_RS09230

95. anteisoheptadecanoyl-CDPdiacylglycerol-serine O-phosphatidyltransferase, EC 2.7.8.8
   CDP-1,2-dianteisoheptadecanoylglycerol (14-methyl-hexadecanoyl, anteiso-C17) + L-serine -> CMP + H+ + Phosphatidylserine (14-methyl-hexadecanoyl, anteiso-C17)  (cytosol)
   Genes: HMPREF1171_RS19030

96. anteisoheptadecanoyl-phosphatidylserine decarboxylase, EC 4.1.1.65
   H+ + Phosphatidylserine (14-methyl-hexadecanoyl, anteiso-C17) -> CO2 + Phosphatidylethanolamine (14-methyl-hexadecanoyl, anteiso-C17)  (cytosol)
   Genes: HMPREF1171_RS00135 or WP_005297816.1 or HMPREF1171_RS16610

97. isotetradecanoyl-glycerol-3-phosphate O-acyltransferase, EC 2.3.1.15
   Glycerol 3-phosphate + H+ + fa1coa,Iso-C14:0 CoA Isotetradecanoyl-CoA -> 1-isotetradecanoyl-sn-glycerol 3-phosphate (12-methyl-tridecanoyl, iso-C14) + CoA  (cytosol)
   Genes: (HMPREF1171_RS18535 or WP_016352149.1) or (HMPREF1171_RS15210 and HMPREF1171_RS06450)

98. isotetradecanoyl-1-acylglycerol-3-phosphate O-acyltransferase, EC 2.3.1.51
   1-isotetradecanoyl-sn-glycerol 3-phosphate (12-methyl-tridecanoyl, iso-C14) + fa1coa,Iso-C14:0 CoA Isotetradecanoyl-CoA -> CoA + H+ + 1,2-diisotetradecanoyl-sn-glycerol 3-phosphate (12-methyl-tridecanoyl, iso-C14)  (cytosol)
   Genes: WP_005297929.1 or WP_005305253.1 or HMPREF1171_RS14680

99. isotetradecanoyl-phosphatidate cytidylyltransferase, EC 2.7.7.41
   CTP + H+ + 1,2-diisotetradecanoyl-sn-glycerol 3-phosphate (12-methyl-tridecanoyl, iso-C14) -> CDP-1,2-diisotetradecanoylglycerol (12-methyl-tridecanoyl, iso-C14) + Diphosphate  (cytosol)
   Genes: HMPREF1171_RS11755 or WP_005303453.1

Subsystem: Glycerophospholipid metabolism